AGORA2 Streptococcus agalactiae GB00919: genome-scale metabolic model of Streptococcus agalactiae GB00919 (version 2.01)
AGORA2 reconstructs the metabolism of human-associated microbes: drafts from KBase/ModelSEED refined with the DEMETER pipeline (Heinken et al. 2023, PMID 36658342).

The model has 2172 reactions, 1963 metabolites and 899 genes. Metabolites by compartment: cytosol 1507, extracellular space 456.

Subsystems (reactions, genes):
- Exchange/demand reaction: 470, 123
- Transport, extracellular: 458, 128
- Drug metabolism: 171, 3
- Glycerophospholipid metabolism: 130, 39
- Fatty acid synthesis: 120, 9
- Nucleotide interconversion: 70, 50
- Cell wall biosynthesis: 61, 35
- Glycolysis/gluconeogenesis: 34, 47
- Folate metabolism: 28, 27
- Xenobiotics metabolism: 27, 21
- Methionine and cysteine metabolism: 23, 28
- Pyruvate metabolism: 23, 38
- Pyrimidine synthesis: 22, 20
- Ubiquinone and other terpenoid-quinone biosynthesis: 20, 4
- Aminosugar metabolism: 19, 30
- Starch and sucrose metabolism: 19, 12
- Arginine and proline metabolism: 18, 27
- Peptide metabolism: 18, 2
- Fructose and mannose metabolism: 17, 29
- Pentose phosphate pathway: 17, 32
- Glycine, serine, alanine, and threonine metabolism: 16, 17
- Flavonoid, isoflavonoid, and polyphenol metabolism: 16, 12
- Pentose and glucuronate interconversions: 15, 20
- Purine catabolism: 14, 16
- NAD metabolism: 14, 16
- Vitamin B2 metabolism: 13, 15
- Histidine metabolism: 13, 5
- Reactions with no subsystem: 13, 18
- Pyrimidine catabolism: 12, 15
- Valine, leucine, and isoleucine metabolism: 12, 6
- Fatty acid oxidation: 11, 11
- Purine synthesis: 11, 11
- Phenylalanine metabolism: 11, 15
- CoA synthesis: 10, 11
- Propanoate metabolism: 10, 18
- Vitamin B12 metabolism: 10, 0
- Thiamine metabolism: 10, 18
- Miscellaneous: 9, 12
- Alanine and aspartate metabolism: 8, 8
- Terpenoid backbone biosynthesis: 8, 6
- Galactose metabolism: 8, 12
- Beta-alanine metabolism: 7, 11
- Heme synthesis: 7, 1
- Squalene and cholesterol synthesis: 7, 14
- Vitamin B6 metabolism: 6, 5
- Tryptophan metabolism: 6, 6
- Glyoxylate and dicarboxylate metabolism: 6, 7
- Inositol phosphate metabolism: 6, 5
- Plant polysaccharide degradation: 5, 4
- Lysine metabolism: 5, 4
- Butanoate metabolism: 5, 10
- Sulfur metabolism: 5, 11
- Glutamate metabolism: 5, 5
- Glutathione metabolism: 5, 6
- Urea cycle: 5, 6
- Nucleotide salvage pathway: 4, 8
- Nucleotide sugar metabolism: 4, 9
- Tetrahydrobiopterin metabolism: 4, 4
- Cholesterol metabolism: 4, 3
- O-glycan degradation: 4, 1
- Vitamin A metabolism: 4, 6
- Tyrosine metabolism: 3, 9
- Bile acid metabolism: 3, 10
- Geraniol degradation: 3, 5
- Fatty acid biosynthesis: 3, 1
- Benzoate degradation: 2, 3
- Zeatin biosynthesis: 2, 2
- Toluene degradation: 2, 2
- N-glycan degradation: 2, 1
- Ascorbate and aldarate metabolism: 2, 4
- Biotin metabolism: 2, 5
- Atrazine degradation: 2, 4
- C5-branched dibasic acid metabolism: 2, 4
- tRNA Charging: 2, 1
- Bile acid synthesis: 2, 4
- Lipopolysaccharide biosynthesis: 2, 3
- Histone phosphorylation: 2, 4
- Limonene and pinene degradation: 2, 2
- Unassigned: 2, 7
- Selenoamino acid metabolism: 2, 4
- ROS detoxification: 2, 2
- Taurine and hypotaurine metabolism: 2, 5
- Others: 2, 5
- Carbon fixation pathways in prokaryotes: 1, 1
- Steroid metabolism: 1, 1
- Sphingolipid metabolism: 1, 2
- Biosynthesis of siderophore group nonribosomal peptides: 1, 3
- Aminobenzoate degradation: 1, 1
- Primary amine metabolism: 1, 3
- Citric acid cycle: 1, 2
- Cyanoamino acid metabolism: 1, 3
- Oxidative phosphorylation: 1, 2
- Lipoate metabolism: 1, 2
- CoA catabolism: 1, 1